Biosynthesis of type II polyketide products in Salinispora tropica (strain ATCC BAA-916 / DSM 44818 / CNB-440)
Subsystem of Path2Models BMID000000141604, a genome-scale metabolic model of Salinispora tropica (strain ATCC BAA-916 / DSM 44818 / CNB-440). It holds 4 reactions and 2 genes.
The model assigns no subsystems; reactions are grouped by the KEGG pathway of their KEGG reaction, so a group may be only a fragment of its pathway. Arrows are two-way because the pipeline did not curate directions.

- 2 H(+) + NADH(2-) + flavin mononucleotide ⇌ FMNH2 + NAD(+) in the intracellular. FMNH2:NAD+ oxidoreductase (EC 1.5.1.-, 1.5.1.29, 1.5.1.39, 1.5.1.41, 1.5.1.42), encoded by STROP_RS14225 [Strop_2834] or STROP_RS15230 [Strop_3042].
- H2O + Dihydrokalafungin ⇌ dioxygen + 5-Deoxodihydrokalafungin in the intracellular. R06696, no gene assigned.
- H2O + (S)-DNPA ⇌ 2-((1R,3S),-1',9'-dihydroxy-1'-methyl-10'-oxo-3',4',5',10'-tetrahydro-1H-benzo[g]isochromen-3'-yl)acetate in the intracellular. R09308 (EC 4.2.1.-), no gene assigned.
- (S)-4-(3'-acetyl-5'-hydroxy-4'-oxo-1',4'-dihydronapthalen-2'-yl)-3-hydroxybutanoate ⇌ 2-((1R,3S),-1',9'-dihydroxy-1'-methyl-10'-oxo-3',4',5',10'-tetrahydro-1H-benzo[g]isochromen-3'-yl)acetate in the intracellular. R09307, no gene assigned.